33039.0 (lanl/friendlyNets): Glyoxylate and dicarboxylate metabolism
Organism: Mediterraneibacter torques
5 reactions and 6 genes.
The model file names no subsystems; reactions are grouped by the subsystem or pathway that their identifiers have in BiGG, VMH, KEGG or MetaCyc, so a group may be only a fragment of its pathway.

- Glycerate + NAD <=> Tartronate semialdehyde + NADH + H+ in the cytosol. (R)-Glycerate:NAD+ oxidoreductase (EC 1.1.1.60), encoded by URW89673.1.
- NADP + Glycerate <=> NADPH + H+ + Tartronate semialdehyde in the cytosol. (R)-Glycerate:NADP+ oxidoreductase (EC 1.1.1.60), encoded by URW89673.1.
- Tartrate => H2O + Oxaloacetate in the cytosol. (R,R)-tartrate hydro-lyase (oxaloacetate-forming) (EC 4.2.1.32), encoded by URW88416.1.
- 4-Hydroxy-2-oxoglutarate <=> Glyoxalate + Pyruvate in the cytosol. 4-hydroxy-2-oxoglutarate glyoxylate-lyase (pyruvate-forming) (EC 4.1.3.16, 4.1.3.42), encoded by (URW89698.1 or URW89699.1 or URW89700.1) and (URW89698.1 or URW89699.1 or URW89700.1).
- 2-Phosphoglycolate + H2O => Glycolate + Phosphate in the cytosol. 2-Phosphoglycolate phosphohydrolase (EC 3.1.3.18), encoded by URW89381.1.